Pathway: Fatty acid metabolism - Lactobacillus paragasseri
KEGG pathway lpw01212
Organism: Lactobacillus paragasseri (Prokaryotes > Bacteria > Bacilli > Lactobacillus)
Derived from the reference map by orthology, which does not show that the pathway is active here.
Class: Pathway map

Reactions:
  Acetoacetyl-[acp] => (3R)-3-Hydroxybutanoyl-[acyl-carrier protein]. (3R)-3-Hydroxybutanoyl-[acyl-carrier protein] + NADP+ <=> Acetoacetyl-[acp] + NADPH + H+ (R04533, EC 1.1.1.100). Catalysed by 3-oxoacyl-[acyl-carrier protein] reductase: fabG (LpgJCM5343_13390).
  3-Oxohexanoyl-[acp] => (3R)-3-Hydroxyhexanoyl-[acyl-carrier protein]. (3R)-3-Hydroxyhexanoyl-[acyl-carrier protein] + NADP+ <=> 3-Oxohexanoyl-[acp] + NADPH + H+ (R04953, EC 1.1.1.100). Catalysed by 3-oxoacyl-[acyl-carrier protein] reductase: fabG.
  3-Oxooctanoyl-[acp] => (3R)-3-Hydroxyoctanoyl-[acyl-carrier protein]. (3R)-3-Hydroxyoctanoyl-[acyl-carrier protein] + NADP+ <=> 3-Oxooctanoyl-[acp] + NADPH + H+ (R04536, EC 1.1.1.100). Catalysed by 3-oxoacyl-[acyl-carrier protein] reductase: fabG.
  3-Oxodecanoyl-[acp] => (3R)-3-Hydroxydecanoyl-[acyl-carrier protein]. (3R)-3-Hydroxydecanoyl-[acyl-carrier protein] + NADP+ <=> 3-Oxodecanoyl-[acp] + NADPH (R04534, EC 1.1.1.100). Catalysed by 3-oxoacyl-[acyl-carrier protein] reductase: fabG.
  3-Oxododecanoyl-[acp] => (3R)-3-Hydroxydodecanoyl-[acyl-carrier protein]. (3R)-3-Hydroxydodecanoyl-[acyl-carrier protein] + NADP+ <=> 3-Oxododecanoyl-[acp] + NADPH + H+ (R04964, EC 1.1.1.100). Catalysed by 3-oxoacyl-[acyl-carrier protein] reductase: fabG.
  3-Oxotetradecanoyl-[acp] => (3R)-3-Hydroxytetradecanoyl-[acyl-carrier protein]. (3R)-3-Hydroxytetradecanoyl-[acyl-carrier protein] + NADP+ <=> 3-Oxotetradecanoyl-[acp] + NADPH + H+ (R04566, EC 1.1.1.100). Catalysed by 3-oxoacyl-[acyl-carrier protein] reductase: fabG.
  3-Oxohexadecanoyl-[acp] => (3R)-3-Hydroxypalmitoyl-[acyl-carrier protein]. (3R)-3-Hydroxypalmitoyl-[acyl-carrier protein] + NADP+ <=> 3-Oxohexadecanoyl-[acp] + NADPH + H+ (R04543, EC 1.1.1.100). Catalysed by 3-oxoacyl-[acyl-carrier protein] reductase: fabG.
  3-Oxohexanoyl-CoA <=> Butanoyl-CoA + Acetyl-CoA. Acetyl-CoA + Butanoyl-CoA <=> CoA + 3-Oxohexanoyl-CoA (R01177, EC 2.3.1.9). Catalysed by acetyl-CoA C-acetyltransferase: atoB (LpgJCM5343_13720).
  Acetoacetyl-CoA <=> Acetyl-CoA. 2 Acetyl-CoA <=> CoA + Acetoacetyl-CoA (R00238, EC 2.3.1.9). Catalysed by acetyl-CoA C-acetyltransferase: atoB.
  3-Oxostearoyl-[acp] => (3R)-3-Hydroxyoctadecanoyl-[acyl-carrier protein]. 3-Oxostearoyl-[acp] + NADPH + H+ <=> (3R)-3-Hydroxyoctadecanoyl-[acyl-carrier protein] + NADP+ (R07763, EC 1.1.1.100). Catalysed by 3-oxoacyl-[acyl-carrier protein] reductase: fabG.
